One subsystem of GCF_022693545.1 (pascalaldo/bigg_models_data), a genome-scale metabolic model of an organism or community that the file does not name: 129 reactions and 169 genes (part 2 of 2).
The model file names no subsystems; reactions are grouped by the subsystem or pathway that their identifiers have in BiGG, VMH, KEGG or MetaCyc, so a group may be only a fragment of its pathway.

64. L leucine reversible transport via proton symport
   H+ [extracellular space] + L-Leucine [extracellular space] → H+ [cytosol] + L-Leucine [cytosol]
   Genes: CLOINNGCF_022693545_14690 or CLOINNGCF_022693545_15175 or (CLOINNGCF_022693545_15175 and CLOINNGCF_022693545_15180)
   MetaNetX MNXR101055

65. Tripeptide transport
   ATP [cytosol] + H2O [cytosol] + Lysine-glutamine-glycine tripeptide [extracellular space] → ADP [cytosol] + H+ [cytosol] + Lysine-glutamine-glycine tripeptide [cytosol] + Phosphate [cytosol]

66. MALTHPabc
   ATP [cytosol] + H2O [cytosol] + Maltoheptaose [extracellular space] → ADP [cytosol] + H+ [cytosol] + Maltoheptaose [cytosol] + Phosphate [cytosol]
   Genes: CLOINNGCF_022693545_15165
   MetaNetX MNXR101352

67. Maltohexaose transport via ABC system
   ATP [cytosol] + H2O [cytosol] + Maltohexaose [extracellular space] → ADP [cytosol] + H+ [cytosol] + Maltohexaose [cytosol] + Phosphate [cytosol]
   Genes: CLOINNGCF_022693545_15295
   MetaNetX MNXR101353

68. Maltotriose transport via ABC system, EC 3.6.3
   ATP [cytosol] + H2O [cytosol] + Maltotriose [extracellular space] → ADP [cytosol] + H+ [cytosol] + Maltotriose [cytosol] + Phosphate [cytosol]
   Genes: CLOINNGCF_022693545_15295
   MetaNetX MNXR101358

69. Maltose transport via ABC system, EC 3.6.3.19
   ATP [cytosol] + H2O [cytosol] + Maltose [extracellular space] → ADP [cytosol] + H+ [cytosol] + Maltose [cytosol] + Phosphate [cytosol]
   Genes: CLOINNGCF_022693545_15165 or CLOINNGCF_022693545_15280 or CLOINNGCF_022693545_15295 or (CLOINNGCF_022693545_07690 and CLOINNGCF_022693545_15560 and CLOINNGCF_022693545_15565)
   Rhea 22132, 22133; MetaNetX MNXR101362

70. Maltose transport via PEP:Pyr PTS
   Maltose [extracellular space] + Phosphoenolpyruvate [cytosol] → Maltose 6'-phosphate [cytosol] + Pyruvate [cytosol]
   Genes: (CLOINNGCF_022693545_11735 and CLOINNGCF_022693545_19810) or (CLOINNGCF_022693545_01690 and CLOINNGCF_022693545_16255 and CLOINNGCF_022693545_19605) or (CLOINNGCF_022693545_01690 and CLOINNGCF_022693545_04775 and CLOINNGCF_022693545_16255 and CLOINNGCF_022693545_18280)
   MetaNetX MNXR101363

71. Malate HNa lactate antiporter
   2 H+ [extracellular space] + L-Lactate [cytosol] + L-Malate [extracellular space] + Sodium [cytosol] → 2 H+ [cytosol] + L-Lactate [extracellular space] + L-Malate [cytosol] + Sodium [extracellular space]
   Genes: CLOINNGCF_022693545_04655
   MetaNetX MNXR101369

72. Na+/malate symporter
   L-Malate [extracellular space] + Sodium [extracellular space] → L-Malate [periplasm] + Sodium [periplasm]
   MetaNetX MNXR101368

73. D-mannose transport via PEP:Pyr PTS
   D-Mannose [extracellular space] + Phosphoenolpyruvate [cytosol] → D-Mannose 6-phosphate [cytosol] + Pyruvate [cytosol]
   Genes: (CLOINNGCF_022693545_00625 and CLOINNGCF_022693545_17540) or (CLOINNGCF_022693545_04280 and CLOINNGCF_022693545_07605) or (CLOINNGCF_022693545_04310 and CLOINNGCF_022693545_07600) or (CLOINNGCF_022693545_01690 and CLOINNGCF_022693545_11460 and CLOINNGCF_022693545_16255) or (CLOINNGCF_022693545_01690 and CLOINNGCF_022693545_16255 and CLOINNGCF_022693545_18260) or (CLOINNGCF_022693545_01690 and CLOINNGCF_022693545_16255 and CLOINNGCF_022693545_18265) or (CLOINNGCF_022693545_01690 and CLOINNGCF_022693545_16255 and CLOINNGCF_022693545_18270) or (CLOINNGCF_022693545_11920 and CLOINNGCF_022693545_11925 and CLOINNGCF_022693545_13345) or (CLOINNGCF_022693545_01495 and CLOINNGCF_022693545_04740 and CLOINNGCF_022693545_10480 and CLOINNGCF_022693545_11225) or (CLOINNGCF_022693545_01690 and CLOINNGCF_022693545_04775 and CLOINNGCF_022693545_07605 and CLOINNGCF_022693545_16255) or (CLOINNGCF_022693545_08510 and CLOINNGCF_022693545_08515 and CLOINNGCF_022693545_11125 and CLOINNGCF_022693545_19895) or (CLOINNGCF_022693545_18360 and CLOINNGCF_022693545_18370 and CLOINNGCF_022693545_18375 and CLOINNGCF_022693545_18380)
   MetaNetX MNXR101401

74. L-Methionine S-oxide transport via ABC system
   ATP [cytosol] + H2O [cytosol] + L-Methionine Sulfoxide [extracellular space] → ADP [cytosol] + H+ [cytosol] + L-Methionine Sulfoxide [cytosol] + Phosphate [cytosol]
   Genes: CLOINNGCF_022693545_13240

75. L-Methionine R-oxide transport via ABC system
   ATP [cytosol] + H2O [cytosol] + L-methionine-R-sulfoxide [extracellular space] → ADP [cytosol] + H+ [cytosol] + L-methionine-R-sulfoxide [cytosol] + Phosphate [cytosol]
   Genes: CLOINNGCF_022693545_13240

76. L methionine S oxide transport via ABC system
   ATP [cytosol] + H2O [cytosol] + L Methionine S oxide [extracellular space] → ADP [cytosol] + H+ [cytosol] + L Methionine S oxide [cytosol] + Phosphate [cytosol]
   Genes: CLOINNGCF_022693545_09340 or CLOINNGCF_022693545_13250
   MetaNetX MNXR101482

77. L-methionine transport via ABC system
   ATP [cytosol] + H2O [cytosol] + L-Methionine [extracellular space] → ADP [cytosol] + H+ [cytosol] + L-Methionine [cytosol] + Phosphate [cytosol]
   Genes: CLOINNGCF_022693545_09340 or CLOINNGCF_022693545_10110 or CLOINNGCF_022693545_13250 or CLOINNGCF_022693545_17465 or CLOINNGCF_022693545_17470 or (CLOINNGCF_022693545_10110 and CLOINNGCF_022693545_13240) or (CLOINNGCF_022693545_13245 and CLOINNGCF_022693545_13250)
   Rhea 29779, 29780; MetaNetX MNXR101489

78. Magnesium transport in/out via permease (no H+)
   Magnesium [cytosol] ⇌ Magnesium [extracellular space]
   Genes: CLOINNGCF_022693545_07285 or CLOINNGCF_022693545_09115 or CLOINNGCF_022693545_09520 or CLOINNGCF_022693545_14035 or CLOINNGCF_022693545_16650
   Rhea 29827, 29828; MetaNetX MNXR101507

79. Mannitol transport via PEP:Pyr PTS
   D-Mannitol [extracellular space] + Phosphoenolpyruvate [cytosol] → D-Mannitol 1-phosphate [cytosol] + Pyruvate [cytosol]
   Genes: CLOINNGCF_022693545_14925 or (CLOINNGCF_022693545_01690 and CLOINNGCF_022693545_16255) or (CLOINNGCF_022693545_01690 and CLOINNGCF_022693545_14925 and CLOINNGCF_022693545_16255) or (CLOINNGCF_022693545_01690 and CLOINNGCF_022693545_14930 and CLOINNGCF_022693545_16255)
   MetaNetX MNXR101677

80. Manganese transport via ABC system, EC 3.6.3.35
   ATP [cytosol] + H2O [cytosol] + Manganese [extracellular space] → ADP [cytosol] + H+ [cytosol] + Manganese [cytosol] + Phosphate [cytosol]
   Genes: CLOINNGCF_022693545_01820 or CLOINNGCF_022693545_19065
   Rhea 17365, 17366; MetaNetX MNXR101680

81. Methanesulfonate transport via ABC system
   ATP [cytosol] + H2O [cytosol] + Methanesulfonate [extracellular space] → ADP [cytosol] + H+ [cytosol] + Methanesulfonate [cytosol] + Phosphate [cytosol]
   Genes: CLOINNGCF_022693545_18470
   MetaNetX MNXR101741

82. Sodium proton antiporter (H:NA is 2)
   2 H+ [extracellular space] + Sodium [cytosol] → 2 H+ [cytosol] + Sodium [extracellular space]
   Genes: CLOINNGCF_022693545_03890
   Rhea 29251, 29252; MetaNetX MNXR101915

83. Phosphate transport via ABC system, EC 3.6.3.27
   ATP [cytosol] + H2O [cytosol] + Phosphate [extracellular space] → ADP [cytosol] + H+ [cytosol] + 2 Phosphate [cytosol]
   Genes: CLOINNGCF_022693545_05455 or CLOINNGCF_022693545_05460 or CLOINNGCF_022693545_05465 or CLOINNGCF_022693545_11020 or CLOINNGCF_022693545_12180 or (CLOINNGCF_022693545_05450 and CLOINNGCF_022693545_05465)
   Rhea 24440, 24441; MetaNetX MNXR102870

84. Tripeptide Opp3 transport
   ATP [cytosol] + H2O [cytosol] + Proline-histidine-glutamine tripeptide [extracellular space] → ADP [cytosol] + H+ [cytosol] + Phosphate [cytosol] + Proline-histidine-glutamine tripeptide [cytosol]
   Genes: CLOINNGCF_022693545_04385

85. L-proline transport via ABC system
   ATP [cytosol] + H2O [cytosol] + L-Proline [extracellular space] → ADP [cytosol] + H+ [cytosol] + Phosphate [cytosol] + L-Proline [cytosol]
   Genes: CLOINNGCF_022693545_09340 or CLOINNGCF_022693545_17465 or CLOINNGCF_022693545_17470 or CLOINNGCF_022693545_20015 or (CLOINNGCF_022693545_11690 and CLOINNGCF_022693545_20020)
   Rhea 29815, 29816; MetaNetX MNXR103210

86. Putrescine transport via ABC system, EC 3.6.3.31
   ATP [cytosol] + H2O [cytosol] + Putrescine [extracellular space] → ADP [cytosol] + H+ [cytosol] + Phosphate [cytosol] + Putrescine [cytosol]
   Genes: CLOINNGCF_022693545_02885 or CLOINNGCF_022693545_04585 or (CLOINNGCF_022693545_04585 and CLOINNGCF_022693545_12870) or (CLOINNGCF_022693545_09795 and CLOINNGCF_022693545_12870) or (CLOINNGCF_022693545_12860 and CLOINNGCF_022693545_12865 and CLOINNGCF_022693545_12870)
   Rhea 29995, 29996; MetaNetX MNXR103338

87. Raffinose transport in via proton symport
   H+ [extracellular space] + Raffinose [extracellular space] → H+ [cytosol] + Raffinose [cytosol]
   MetaNetX MNXR103416

88. Riboflavin transport in via proton symport
   H+ [extracellular space] + Riboflavin C17H20N4O6 [extracellular space] → H+ [cytosol] + Riboflavin C17H20N4O6 [cytosol]
   Genes: CLOINNGCF_022693545_12800 or (CLOINNGCF_022693545_04540 and CLOINNGCF_022693545_04545 and CLOINNGCF_022693545_04550)
   MetaNetX MNXR104030

89. L-rhamnose transport (ATP-dependent)
   ATP [cytosol] + H2O [cytosol] + L-Rhamnose [extracellular space] → ADP [cytosol] + H+ [cytosol] + Phosphate [cytosol] + L-Rhamnose [cytosol]
   Genes: CLOINNGCF_022693545_16240 and CLOINNGCF_022693545_16245
   MetaNetX MNXR104040

90. Salicin transport via PEP:Pyr PTS
   Phosphoenolpyruvate [cytosol] + Salicin [extracellular space] → Pyruvate [cytosol] + Salicin 6-phosphate [cytosol]
   Genes: CLOINNGCF_022693545_11735 or (CLOINNGCF_022693545_01690 and CLOINNGCF_022693545_16255) or (CLOINNGCF_022693545_01690 and CLOINNGCF_022693545_09765 and CLOINNGCF_022693545_16255)
   MetaNetX MNXR104266

91. Tripeptide transport
   ATP [cytosol] + H2O [cytosol] + Serine-glutamine-glycine tripeptide [extracellular space] → ADP [cytosol] + H+ [cytosol] + Phosphate [cytosol] + Serine-glutamine-glycine tripeptide [cytosol]
   Genes: CLOINNGCF_022693545_04385

92. Siderophore Mediated Iron Acquisition: Staphyloferrin B transport via ABC
   ATP [cytosol] + H2O [cytosol] + Iron bound extracellular staphyloferrin A [extracellular space] → ADP [cytosol] + Fe2+ [cytosol] + H+ [cytosol] + Phosphate [cytosol] + Staphyloferrin A [cytosol]
   Genes: CLOINNGCF_022693545_06070

93. Siderophore Mediated Iron Acquisition: Staphyloferrin A export
   ATP [cytosol] + H2O [cytosol] + Staphyloferrin A [cytosol] → ADP [cytosol] + H+ [cytosol] + Phosphate [cytosol] + Staphyloferrin A [extracellular space]
   Genes: CLOINNGCF_022693545_06070

94. STFRNAt
   Staphyloferrin A [cytosol] → Staphyloferrin A [extracellular space]
   Genes: CLOINNGCF_022693545_12835

95. Sulfate transport in via proton symport
   H+ [extracellular space] + Sulfate [extracellular space] → H+ [cytosol] + Sulfate [cytosol]
   Genes: CLOINNGCF_022693545_14140
   Rhea 28574, 28575; MetaNetX MNXR104466

96. Spermidine transport via ABC system, EC 3.6.3.31
   ATP [cytosol] + H2O [cytosol] + Spermidine [extracellular space] → ADP [cytosol] + H+ [cytosol] + Phosphate [cytosol] + Spermidine [cytosol]
   Genes: CLOINNGCF_022693545_02885 or CLOINNGCF_022693545_12860 or CLOINNGCF_022693545_12870 or (CLOINNGCF_022693545_04585 and CLOINNGCF_022693545_12870) or (CLOINNGCF_022693545_09795 and CLOINNGCF_022693545_12870)
   Rhea 29999, 30000; MetaNetX MNXR104494

97. Sucrose transport via PEP:Pyr PTS
   Phosphoenolpyruvate [cytosol] + Sucrose [extracellular space] → Pyruvate [cytosol] + Sucrose 6-phosphate [cytosol]
   Genes: (CLOINNGCF_022693545_01690 and CLOINNGCF_022693545_16255) or (CLOINNGCF_022693545_01690 and CLOINNGCF_022693545_15035 and CLOINNGCF_022693545_16255)
   MetaNetX MNXR104643

98. Sulfate transport via ABC system, EC 3.6.3.25
   ATP [cytosol] + H2O [cytosol] + Sulfate [extracellular space] → ADP [cytosol] + H+ [cytosol] + Phosphate [cytosol] + Sulfate [cytosol]
   Genes: CLOINNGCF_022693545_02885 or CLOINNGCF_022693545_04585 or CLOINNGCF_022693545_08455
   Rhea 10192, 10193; MetaNetX MNXR104655

99. Sulfur diffusion
   Sulfur [extracellular space] ⇌ Sulfur [cytosol]
   Genes: none (spontaneous)
   MetaNetX MNXR138845

100. Trehalose  transport via ABC system
   ATP [cytosol] + H2O [cytosol] + Trehalose [extracellular space] → ADP [cytosol] + H+ [cytosol] + Phosphate [cytosol] + Trehalose [cytosol]
   Genes: CLOINNGCF_022693545_15165
   MetaNetX MNXR104930

101. Trehalose transport via PEP:Pyr PTS, EC 2.7.1.69
   Phosphoenolpyruvate [cytosol] + Trehalose [extracellular space] → Pyruvate [cytosol] + Alpha,alpha'-Trehalose 6-phosphate [cytosol]
   Genes: CLOINNGCF_022693545_01690 and CLOINNGCF_022693545_16255
   MetaNetX MNXR104931

102. Thiosulfate transport via ABC system, EC 3.6.3.25
   ATP [cytosol] + H2O [cytosol] + Thiosulfate [extracellular space] → ADP [cytosol] + H+ [cytosol] + Phosphate [cytosol] + Thiosulfate [cytosol]
   Genes: CLOINNGCF_022693545_08455
   Rhea 29871, 29872; MetaNetX MNXR104964

103. Uracil transport in via proton symport
   H+ [extracellular space] + Uracil [extracellular space] → H+ [cytosol] + Uracil [cytosol]
   Genes: CLOINNGCF_022693545_14485
   Rhea 29239, 29240; MetaNetX MNXR105148

104. L-valine transport via ABC system
   ATP [cytosol] + H2O [cytosol] + L-Valine [extracellular space] → ADP [cytosol] + H+ [cytosol] + Phosphate [cytosol] + L-Valine [cytosol]
   Genes: CLOINNGCF_022693545_09340 or CLOINNGCF_022693545_17465 or CLOINNGCF_022693545_17470 or (CLOINNGCF_022693545_04405 and CLOINNGCF_022693545_04410 and CLOINNGCF_022693545_04415 and CLOINNGCF_022693545_04420 and CLOINNGCF_022693545_04425)
   Rhea 29803, 29804; MetaNetX MNXR105187

105. L valine reversible transport via proton symport
   H+ [extracellular space] + L-Valine [extracellular space] → H+ [cytosol] + L-Valine [cytosol]
   Genes: CLOINNGCF_022693545_14690 or CLOINNGCF_022693545_15175 or (CLOINNGCF_022693545_15175 and CLOINNGCF_022693545_15180)
   MetaNetX MNXR105188

106. Xanthine transport in via proton symport
   H+ [extracellular space] + Xanthine [extracellular space] → H+ [cytosol] + Xanthine [cytosol]
   Genes: CLOINNGCF_022693545_19085
   Rhea 29663, 29664; MetaNetX MNXR105227

107. D-xylose transport via ABC system
   ATP [cytosol] + H2O [cytosol] + D-Xylose [extracellular space] → ADP [cytosol] + H+ [cytosol] + Phosphate [cytosol] + D-Xylose [cytosol]
   Genes: (CLOINNGCF_022693545_06455 and CLOINNGCF_022693545_06465) or (CLOINNGCF_022693545_16235 and CLOINNGCF_022693545_16240 and CLOINNGCF_022693545_16245)
   Rhea 29899, 29900; MetaNetX MNXR105268

108. D-xylose transport in via proton symport
   H+ [extracellular space] + D-Xylose [extracellular space] → H+ [cytosol] + D-Xylose [cytosol]
   Genes: CLOINNGCF_022693545_15275
   Rhea 28959, 28960; MetaNetX MNXR105271

109. Facilitated diffusion
   Folate [extracellular space] → Folate [cytosol]
   Genes: CLOINNGCF_022693545_04540 and CLOINNGCF_022693545_04545 and CLOINNGCF_022693545_04550
   MetaNetX MNXR105408

110. Acetoin transport via ABC system
   R Acetoin [extracellular space] + ATP [cytosol] + H2O [cytosol] → R Acetoin [cytosol] + ADP [cytosol] + H+ [cytosol] + Phosphate [cytosol]
   Genes: CLOINNGCF_022693545_07195 or (CLOINNGCF_022693545_07190 and CLOINNGCF_022693545_10110 and CLOINNGCF_022693545_19570)
   MetaNetX MNXR95424

111. Acetoin efflux  via ABC system
   R Acetoin [cytosol] + ATP [cytosol] + H2O [cytosol] → R Acetoin [extracellular space] + ADP [cytosol] + H+ [cytosol] + Phosphate [cytosol]
   Genes: CLOINNGCF_022693545_07190 and CLOINNGCF_022693545_10110 and CLOINNGCF_022693545_19570
   MetaNetX MNXR95425

112. Choline transport via ABC system
   ATP [cytosol] + Choline [extracellular space] + H2O [cytosol] → ADP [cytosol] + Choline [cytosol] + H+ [cytosol] + Phosphate [cytosol]
   Genes: CLOINNGCF_022693545_07520 or CLOINNGCF_022693545_17095 or CLOINNGCF_022693545_20015 or (CLOINNGCF_022693545_18840 and CLOINNGCF_022693545_18845 and CLOINNGCF_022693545_20015)
   Rhea 38715, 38716; MetaNetX MNXR96691

113. T00114b
   ATP [cytosol] + Choline [cytosol] + H2O [cytosol] → ADP [cytosol] + Choline [extracellular space] + H+ [cytosol] + Phosphate [cytosol]

114. Cobalt (Co+2) transport via diffusion (extracellular to cytoplasm)
   Co2+ [cytosol] ⇌ Co2+ [extracellular space]
   Genes: CLOINNGCF_022693545_09115 or CLOINNGCF_022693545_14035 or CLOINNGCF_022693545_16650
   Rhea 28578, 28579; MetaNetX MNXR96821

115. Cobalt transport via ABC system
   ATP [cytosol] + Co2+ [extracellular space] + H2O [cytosol] → ADP [cytosol] + Co2+ [cytosol] + H+ [cytosol] + Phosphate [cytosol]
   Genes: CLOINNGCF_022693545_15715 or (CLOINNGCF_022693545_14890 and CLOINNGCF_022693545_16225) or (CLOINNGCF_022693545_04540 and CLOINNGCF_022693545_04545 and CLOINNGCF_022693545_04550)
   Rhea 32779, 32780; MetaNetX MNXR96862

116. Copper transport via ABC system, EC 3.6.3.4
   ATP [cytosol] + Copper [extracellular space] + H2O [cytosol] → ADP [cytosol] + Copper [cytosol] + H+ [cytosol] + Phosphate [cytosol]
   Genes: CLOINNGCF_022693545_15420 or CLOINNGCF_022693545_18225
   Rhea 10376, 10377; MetaNetX MNXR96952

117. Copper export via ATPase, EC 3.6.3.4
   ATP [cytosol] + Copper [cytosol] + H2O [cytosol] → ADP [cytosol] + Copper [extracellular space] + H+ [cytosol] + Phosphate [cytosol]
   Genes: CLOINNGCF_022693545_02810 or CLOINNGCF_022693545_18225
   Rhea 10376, 10377; MetaNetX MNXR96950

118. D-methionine transport via ABC system
   ATP [cytosol] + H2O [cytosol] + D-Methionine [extracellular space] → ADP [cytosol] + H+ [cytosol] + D-Methionine [cytosol] + Phosphate [cytosol]
   Genes: CLOINNGCF_022693545_09340 or CLOINNGCF_022693545_10110 or CLOINNGCF_022693545_13250 or (CLOINNGCF_022693545_01620 and CLOINNGCF_022693545_13240) or (CLOINNGCF_022693545_01635 and CLOINNGCF_022693545_13240) or (CLOINNGCF_022693545_13245 and CLOINNGCF_022693545_13250)
   Rhea 29767, 29768; MetaNetX MNXR101472

119. Methionine antiporter
   H+ [extracellular space] + D-Methionine [cytosol] → H+ [cytosol] + D-Methionine [extracellular space]
   Genes: CLOINNGCF_022693545_01575

120. Nickel transport via ABC system, EC 3.6.3.24
   ATP [cytosol] + H2O [cytosol] + Nickel [extracellular space] → ADP [cytosol] + H+ [cytosol] + Nickel [cytosol] + Phosphate [cytosol]
   Genes: CLOINNGCF_022693545_01620 or CLOINNGCF_022693545_14890 or CLOINNGCF_022693545_16315 or (CLOINNGCF_022693545_14890 and CLOINNGCF_022693545_16225)
   Rhea 15557, 15558; MetaNetX MNXR101959

121. Nickel transport in/out via permease(noH+)
   Nickel [cytosol] ⇌ Nickel [extracellular space]
   Genes: CLOINNGCF_022693545_14035
   Rhea 29831, 29832; MetaNetX MNXR101958

122. D-ribose transport via ABC system, EC 3.6.3.17
   ATP [cytosol] + H2O [cytosol] + D-Ribose [extracellular space] → ADP [cytosol] + H+ [cytosol] + Phosphate [cytosol] + D-Ribose [cytosol]
   Genes: CLOINNGCF_022693545_01310 or CLOINNGCF_022693545_06460 or CLOINNGCF_022693545_06465 or CLOINNGCF_022693545_15165 or (CLOINNGCF_022693545_06465 and CLOINNGCF_022693545_07675) or (CLOINNGCF_022693545_06455 and CLOINNGCF_022693545_06465 and CLOINNGCF_022693545_07675) or (CLOINNGCF_022693545_07690 and CLOINNGCF_022693545_15560 and CLOINNGCF_022693545_15565)
   Rhea 29903, 29904; MetaNetX MNXR104034

123. D ribose transport out via ABC system
   ATP [cytosol] + H2O [cytosol] + D-Ribose [cytosol] → ADP [cytosol] + H+ [cytosol] + Phosphate [cytosol] + D-Ribose [extracellular space]
   Genes: CLOINNGCF_022693545_06465 and CLOINNGCF_022693545_07675
   Rhea 29903, 29904; MetaNetX MNXR104035

124. Zinc transport out via antiport
   H+ [extracellular space] + Potassium [extracellular space] + Zinc [cytosol] → H+ [cytosol] + Potassium [cytosol] + Zinc [extracellular space]
   MetaNetX MNXR105279

125. Zinc transport via ABC system, EC 3.6.3.5
   ATP [cytosol] + H2O [cytosol] + Zinc [extracellular space] → ADP [cytosol] + H+ [cytosol] + Phosphate [cytosol] + Zinc [cytosol]
   Genes: CLOINNGCF_022693545_13130 or CLOINNGCF_022693545_14890 or CLOINNGCF_022693545_16195 or CLOINNGCF_022693545_16315 or CLOINNGCF_022693545_16685 or (CLOINNGCF_022693545_01310 and CLOINNGCF_022693545_13130) or (CLOINNGCF_022693545_14890 and CLOINNGCF_022693545_16225)
   Rhea 29795, 29796; MetaNetX MNXR105281

Boundary reactions, extracellular space, both ways: L Arabinitol; Coenzyme A; Chloride.

Boundary reactions, cytosol, both ways: Phenylethyl alcohol.

Subsystem: Transport